119856.8 (emmamglass/PATHGENN): Glutathione metabolism
Organism: Francisella tularensis subsp. tularensis
11 reactions and 13 genes.
The model file names no subsystems; reactions are grouped by the subsystem or pathway that their identifiers have in BiGG, VMH, KEGG or MetaCyc, so a group may be only a fragment of its pathway.
Identifiers like ftd:AS84_157 are KEGG genes, often of other species, which seem to stand in for this genome's matching genes.

1. S-adenosylmethioninamine:cadaverine 3-aminopropyltransferase (rxn12049_c), EC 2.5.1.16
   Cadaverine + S-Adenosylmethioninamine <=> Aminopropylcadaverine + H+ + 5-Methylthioadenosine  (cytosol)
   Genes: ftd:AS84_157

2. (5-Glutamyl)-peptide:amino-acid 5-glutamyltransferase (rxn11997_c), EC 2.3.2.2
   R-S-Glutathione + H2O <=> R-S-Cysteinylglycine + L-Glutamate  (cytosol)
   Genes: fty:CH70_773 or ftr:NE061598_06840

3. Gamma-Glutamylcysteine Synthetase (rxn27893_c), EC 6.3.2.2
   ATP + L-Glutamate + L-Cysteine => ADP + Phosphate + H+ + gamma-Glutamylcysteine  (cytosol)
   Genes: fty:CH70_1807 or fre:Franean1_2292

4. Glutathione Synthase (rxn27892_c), EC 6.3.2.3
   gamma-Glutamylcysteine + ATP + Glycine => ADP + Phosphate + GSH + H+  (cytosol)
   Genes: ftd:AS84_1736

5. GLUTATHIONE PEROXIDASE 6 (rxn33349_c), EC 1.11.1.9
   H2O2 + 2 GSH => 2 H2O + Oxidized glutathione  (cytosol)
   Genes: ftl:FTL_1383 or pub:SAR11_1004

6. Glutathione Reductase (Nadph) (rxn32133_c), EC 1.6.4.2, 1.8.1.7
   NADPH + H+ + Oxidized glutathione <=> NADP + 2 GSH  (cytosol)
   Genes: ftd:AS84_1706

7. Glutathione:L-Amino-Acid 5-Glutamyltransferase (rxn05952_c), EC 2.3.2.2
   L-Amino acid + GSH <=> (5-L-Glutamyl)-L-amino acid + Cys-Gly  (cytosol)
   Genes: fty:CH70_773 or ftr:NE061598_06840

8. L-cysteinylglycine dipeptidase (rxn32991_c), EC 3.4.11.1, 3.4.11.2, 3.4.11.23
   Cys-Gly + H2O <=> L-Cysteine + Glycine  (cytosol)
   Genes: ftd:AS84_1758 or fty:CH70_131 or ftd:AS84_8

9. Cytosol Aminopeptidase (rxn31689_c), EC 3.4.11.1, 3.4.11.2, 3.4.11.23
   R-S-Cysteinylglycine + H2O <=> R-S-Alanine + Glycine  (cytosol)
   Genes: ftd:AS84_1758 or fty:CH70_131 or ftd:AS84_8

10. Glutathione Gamma-Glutamylaminopeptidase (rxn33431_c), EC 2.3.2.2, 3.4.19.13
   H2O + GSH <=> L-Glutamate + Cys-Gly  (cytosol)
   Genes: fty:CH70_773 or ftr:NE061598_06840

11. Isocitrate Dehydrogenase (Nadp+) (rxn33806_c), EC 1.1.1.42
   NADP + Isocitrate => NADPH + CO2 + 2-Oxoglutarate  (cytosol)
   Genes: ftd:AS84_1071